The Consensus Genome-Scale Metabolic Model of Yeast (hongzhonglu/digital_cell_course): Pentose phosphate pathway
Organism: Saccharomyces cerevisiae S288C
13 reactions and 19 genes.

- D-glucose 6-phosphate ⇌ D-glucose 1-phosphate in the cytoplasm. phosphoglucomutase (EC 5.4.2.2), encoded by PGM2 [YMR105C] or PGM1 [YKL127W]. PMID 18042468, 8119301. KEGG R08639; MetaNetX MNXR102548.
- alpha-D-ribose 1-phosphate(2-) ⇌ ribose-5-phosphate in the cytoplasm. phosphopentomutase (EC 5.4.2.2, 5.4.2.7), encoded by PGM1 [YKL127W] or PGM2 [YMR105C] or PRM15 [YMR278W]. MetaNetX MNXR103115.
- ATP + ribose-5-phosphate → AMP + H+ + PRPP in the cytoplasm. phosphoribosylpyrophosphate synthetase (EC 2.7.6.1), encoded by (PRS1 [YKL181W] and PRS2 [YER099C]) or (PRS1 [YKL181W] and PRS3 [YHL011C]) or (PRS1 [YKL181W] and PRS4 [YBL068W]) or (PRS2 [YER099C] and PRS5 [YOL061W]) or (PRS4 [YBL068W] and PRS5 [YOL061W]). PMID 10212224. MetaNetX MNXR103215.
- D-ribulose 5-phosphate ⇌ ribose-5-phosphate in the cytoplasm. ribose-5-phosphate isomerase (EC 5.3.1.6), encoded by RKI1 [YOR095C]. PMID 9763699. MetaNetX MNXR104084.
- D-xylulose 5-phosphate + ribose-5-phosphate ⇌ glyceraldehyde 3-phosphate + sedoheptulose 7-phosphate in the cytoplasm. transketolase 1 (EC 2.2.1.1), encoded by TKL2 [YBR117C] or TKL1 [YPR074C]. PMID 8268320. MetaNetX MNXR104868.
- glyceraldehyde 3-phosphate + sedoheptulose 7-phosphate ⇌ D-erythrose 4-phosphate + D-fructose 6-phosphate in the cytoplasm. transaldolase (EC 2.2.1.2), encoded by NQM1 [YGR043C] or TAL1 [YLR354C]. PMID 8300619. MetaNetX MNXR124173.
- D-erythrose 4-phosphate + D-xylulose 5-phosphate ⇌ D-fructose 6-phosphate + glyceraldehyde 3-phosphate in the cytoplasm. transketolase 2 (EC 2.2.1.1), encoded by TKL2 [YBR117C] or TKL1 [YPR074C]. MetaNetX MNXR124172.
- H+ + NADPH + 5-dehydro-D-gluconate → NADP(+) + D-gluconate in the cytoplasm. D-Gluconate:NADP+ 5-oxidoreductase (EC 1.1.1.-, 1.1.1.69), no gene assigned. KEGG R01740; MetaNetX MNXR95065. added after the Biolog update (PR #149); rhea:23936;5-dehydro-D-gluconate_C Source
- D-glucose 6-phosphate + NADP(+) → 6-O-phosphono-D-glucono-1,5-lactone + H+ + NADPH in the cytoplasm. glucose 6-phosphate dehydrogenase (EC 1.1.1.49), encoded by ZWF1 [YNL241C]. PMID 2269430. KEGG R00835; MetaNetX MNXR99907.
- 6-O-phosphono-D-glucono-1,5-lactone + H2O → 6-phospho-D-gluconate + H+ in the cytoplasm. 6-phosphogluconolactonase (EC 3.1.1.31), encoded by SOL4 [YGR248W] or SOL3 [YHR163W]. PMID 14454532. KEGG R02035; MetaNetX MNXR102539.
- 6-phospho-D-gluconate + NADP(+) → carbon dioxide + D-ribulose 5-phosphate + NADPH in the cytoplasm. phosphogluconate dehydrogenase (EC 1.1.1.44), encoded by GND2 [YGR256W] or GND1 [YHR183W]. PMID 24626. KEGG R01528; MetaNetX MNXR100389.
- D-ribulose 5-phosphate ⇌ D-xylulose 5-phosphate in the cytoplasm. ribulose 5-phosphate 3-epimerase (EC 5.1.3.1), encoded by RPE1 [YJL121C]. PMID 9032985. KEGG R01529; MetaNetX MNXR104083.
- 6-phospho-D-gluconate + H2O → phosphate + D-gluconate in the cytoplasm. 6-phosphogluconate phosphatase (EC 3.1.3.-, 3.1.3.2, 3.1.3.29), no gene assigned. MetaNetX MNXR123213. metabolites observed in metabolomics data (PR #156) | model.S(610,3928) curated (PR #222)

Genes: SOL4, SOL3, ZWF1, PGM2, PGM1, GND2, GND1, PRM15, PRS1, PRS2, PRS3, PRS4, PRS5, RKI1, RPE1, NQM1, TAL1, TKL2, TKL1